Pathway: Nitrogen cycle - Prevotella denticola
KEGG pathway pdn01310
Organism: Prevotella denticola (Prokaryotes > Bacteria > Bacteroidota > Prevotella)
The steps and any description are KEGG's general ones. This genome's genes are matched to them by orthology.
Class: Pathway map

Reactions
Nitrous oxide => Nitrogen. Nitrogen + 2 Ferricytochrome c + H2O <=> Nitrous oxide + 2 Ferrocytochrome c + 2 H+ (R02804, EC 1.7.2.4). Catalysed by nitrous-oxide reductase: HMPREF9137_0507.
Nitrite => Ammonia. Ammonia + 2 H2O + 6 Ferricytochrome c <=> Nitrite + 6 Ferrocytochrome c + 6 H+ (R05712, EC 1.7.2.2). Catalysed by nitrite reductase (cytochrome c-552): nrfA (HMPREF9137_1264); cytochrome c nitrite reductase small subunit: nrfH (HMPREF9137_1265).
